Cardiolipin Biosynthesis CL(i-14:0/16:0/i-18:0/21:0) (PW237581)

Organism: Homo sapiens
Category: Metabolic

Summary:
Cardiolipin (CL) is an important component of the inner mitochondrial membrane where it constitutes about 20% of the total lipid composition. It is essential for the optimal function of numerous enzymes that are involved in mitochondrial energy metabolism (Wikipedia). Cardiolipin biosynthesis occurs mainly in the mitochondria, but there also exists an alternative synthesis route for CDP-diacylglycerol that takes place in the endoplasmic reticulum. This second route may supplement this pathway. All membrane-localized enzymes are coloured dark green in the image. First, dihydroxyacetone phosphate (or glycerone phosphate) from glycolysis is used by the cytosolic enzyme glycerol-3-phosphate dehydrogenase [NAD(+)] to synthesize sn-glycerol 3-phosphate. Second, the mitochondrial outer membrane enzyme glycerol-3-phosphate acyltransferase esterifies an acyl-group to the sn-1 position of sn-glycerol 3-phosphate to form 1-acyl-sn-glycerol 3-phosphate (lysophosphatidic acid or LPA). Third, the enzyme 1-acyl-sn-glycerol-3-phosphate acyltransferase converts LPA into phosphatidic acid (PA or 1,2-diacyl-sn-glycerol 3-phosphate) by esterifying an acyl-group to the sn-2 position of the glycerol backbone. PA is then transferred to the inner mitochondrial membrane to continue cardiolipin synthesis. Fourth, magnesium-dependent phosphatidate cytidylyltransferase catalyzes the conversion of PA into CDP-diacylglycerol. Fifth, CDP-diacylglycerol--glycerol-3-phosphate 3-phosphatidyltransferase synthesizes phosphatidylglycerophosphate (PGP). Sixth, phosphatidylglycerophosphatase and protein-tyrosine phosphatase dephosphorylates PGP to form phosphatidylglycerol (PG). Last, cardiolipin synthase catalyzes the synthesis of cardiolipin by transferring a phosphatidyl group from a second CDP-diacylglycerol to PG. It requires a divalent metal cation cofactor.

Reactions among these elements:
1. Dihydroxyacetone phosphate + NADH => Glycerol 3-phosphate + NAD; catalysed by Glycerol-3-phosphate dehydrogenase [NAD(+)], cytoplasmic (GPD1)
2. Isotetradecanoyl-CoA + Glycerol 3-phosphate => Coenzyme A + LysoPA(i-14:0/0:0); catalysed by Glycerol-3-phosphate acyltransferase (GPAM)

Proteins:
Glycerol-3-phosphate dehydrogenase [NAD(+)], cytoplasmic (GPD1, P21695); 1-Acyl-sn-glycerol-3-phosphate acyltransferase epsilon (AGPAT5, Q9NUQ2); Phosphatidate cytidylyltransferase 2 (CDS2, O95674); CDP-diacylglycerol--glycerol-3-phosphate 3-phosphatidyltransferase, mitochondrial (PGS1, Q32NB8); Phosphatidylglycerophosphatase and protein-tyrosine phosphatase 1 (PTPMT1, Q8WUK0); Cardiolipin synthase (CRLS1, Q9UJA2); Glycerol-3-phosphate acyltransferase

Genes in the diagram:
GPAM

Metabolites:
Coenzyme A; Cytidine monophosphate; Cytidine triphosphate; Dihydroxyacetone phosphate; Glycerol 3-phosphate; Hydrogen Ion; Isotetradecanoyl-CoA; LysoPA(i-14:0/0:0); NAD; NADH; PG(16:0/16:0); Phosphate; Pyrophosphate; Water

References:
PMID 16678169, PMID 21173190, PMID 22409430, PMID 18238778, PMID 16460752